Gut microbiome atlas model msp_0345: Nicotinate and nicotinamide metabolism
Organism: Faecalibacterium prausnitzii 8 (metagenomic species pangenome msp_0345)
14 reactions.
The model file names no subsystems; reactions are grouped by the subsystem or pathway that their identifiers have in BiGG, VMH, KEGG or MetaCyc, so a group may be only a fragment of its pathway.

1. NAD+ phosphohydrolase (rxn00076), EC 3.6.1.22, 3.6.1.9
   H2O + NAD => AMP + Nicotinamide ribonucleotide  (cytosol)

2. ATP:nicotinamide-nucleotide adenylyltransferase (rxn00105), EC 2.7.7.1, 2.7.7.18
   ATP + Nicotinamide ribonucleotide <=> NAD + PPi  (cytosol)

3. Nicotinamide-D-ribonucleotide amidohydrolase (rxn01669), EC 3.5.1.42
   H2O + Nicotinamide ribonucleotide => NH3 + Nicotinate ribonucleotide  (cytosol)

4. Nicotinate D-ribonucleotide:pyrophosphate phosphoribosyltransferase (rxn01265), EC 2.4.2.11
   PPi + Nicotinate ribonucleotide <=> H+ + PRPP + Niacin  (cytosol)

5. Nicotinate D-ribonucleoside:orthophosphate ribosyltransferase (rxn01647), EC 2.4.2.1
   Phosphate + Nicotinate D-ribonucleoside <=> Niacin + Ribose 1-phosphate  (cytosol)

6. N-Ribosylnicotinamide:orthophosphate ribosyltransferase (rxn01646), EC 2.4.2.1
   Phosphate + N-Ribosylnicotinamide <=> Nicotinamide + Ribose 1-phosphate  (cytosol)

7. ATP:nicotinamide-nucleotide adenylyltransferase (rxn02155), EC 2.7.7.1, 2.7.7.18
   ATP + Nicotinate ribonucleotide <=> PPi + Deamido-NAD  (cytosol)

8. Deamido-NAD+:L-glutamine amido-ligase (AMP-forming) (rxn00190), EC 6.3.5.1
   H2O + ATP + L-Glutamine + Deamido-NAD => NAD + PPi + AMP + L-Glutamate  (cytosol)

9. Deamino-NAD+ nucleotidohydrolase (rxn02154), EC 3.6.1.9, 3.6.1.22
   H2O + Deamido-NAD => AMP + Nicotinate ribonucleotide  (cytosol)

10. Nicotinate D-ribonucleotide phosphohydrolase (rxn02400), EC 3.1.3.5
   H2O + Nicotinate ribonucleotide => Phosphate + H+ + Nicotinate D-ribonucleoside  (cytosol)

11. Nicotinamide ribonucleotide phosphohydrolase (rxn01670), EC 3.1.3.5
   H2O + Nicotinamide ribonucleotide => Phosphate + H+ + N-Ribosylnicotinamide  (cytosol)

12. ATP:NAD+ 2'-phosphotransferase (rxn00077), EC 2.7.1.23
   ATP + NAD => NADP + ADP  (cytosol)

13. 2,3-Dimethylmalate hydro-lyase (rxn02202), EC 4.2.1.85
   2,3-Dimethylmalate <=> H2O + Dimethylmaleic acid  (cytosol)

14. quinolinate synthase (rxn02988), EC 2.5.1.72
   Glycerone-phosphate + Iminoaspartate => 2 H2O + Phosphate + H+ + Quinolinate  (cytosol)